Pathway: Nucleotide metabolism - Thalassospira sp. GO-4
KEGG pathway thgo01232
Organism: Thalassospira sp. GO-4 (Prokaryotes > Bacteria > Alphaproteobacteria > Thalassospira)
Genes are placed on KEGG's reference pathway by orthology. The organism may not use every step.
Class: Pathway map

[Deoxyribonucleotide biosynthesis, ADP/GDP/CDP/UDP => dATP/dGTP/dCTP/dUTP (module M00053, complete in this genome)]
1. ADP => dADP. dADP + Thioredoxin disulfide + H2O <=> Thioredoxin + ADP (R02017, EC 1.17.4.1). Catalysed by ribonucleoside-diphosphate reductase alpha chain: M9H61_02155, M9H61_11635; ribonucleoside-diphosphate reductase beta chain: M9H61_11640.
2. dADP <=> dATP. ATP + dADP <=> ADP + dATP (R01137, EC 2.7.4.6). Catalysed by nucleoside-diphosphate kinase: ndk (M9H61_01135).
3. New starting compound: GDP => dGDP. dGDP + Thioredoxin disulfide + H2O <=> GDP + Thioredoxin (R02019, EC 1.17.4.1). Catalysed by ribonucleoside-diphosphate reductase alpha chain: M9H61_02155, M9H61_11635; ribonucleoside-diphosphate reductase beta chain: M9H61_11640.
4. dGDP <=> dGTP. ATP + dGDP <=> ADP + dGTP (R01857, EC 2.7.4.6). Catalysed by nucleoside-diphosphate kinase: ndk.
5. New starting compound: CDP => dCDP. dCDP + Thioredoxin disulfide + H2O <=> Thioredoxin + CDP (R02024, EC 1.17.4.1). Catalysed by ribonucleoside-diphosphate reductase alpha chain: M9H61_02155, M9H61_11635; ribonucleoside-diphosphate reductase beta chain: M9H61_11640.
6. dCDP <=> dCTP. ATP + dCDP <=> ADP + dCTP (R02326, EC 2.7.4.6). Catalysed by nucleoside-diphosphate kinase: ndk.
7. New starting compound: UDP <=> dUDP. dUDP + Thioredoxin disulfide + H2O <=> Thioredoxin + UDP (R02018, EC 1.17.4.1). Catalysed by ribonucleoside-diphosphate reductase alpha chain: M9H61_02155, M9H61_11635; ribonucleoside-diphosphate reductase beta chain: M9H61_11640.
8. dUDP <=> dUTP. ATP + dUDP <=> ADP + dUTP (R02331, EC 2.7.4.6). Catalysed by nucleoside-diphosphate kinase: ndk.

[Pyrimidine deoxyribonucleotide biosynthesis, UDP => dTTP (module M00938, complete in this genome)]
1. UDP <=> dUDP. Reaction R02018 (M9H61_02155, M9H61_11635, M9H61_11640), as in step 7 of module M00053.
2. dUDP <=> dUTP. Reaction R02331 (ndk), as in step 8 of module M00053.
3. dUTP => dUMP. dUTP + H2O <=> dUMP + Diphosphate (R02100, EC 3.6.1.23). Catalysed by dUTP diphosphatase: dut (M9H61_13895).
4. dUMP => dTMP. dUMP + 5,10-Methylenetetrahydrofolate <=> Dihydrofolate + dTMP (R02101, EC 2.1.1.45). Catalysed by thymidylate synthase: M9H61_00210.
5. dTMP => dTDP. ATP + dTMP <=> ADP + dTDP (R02094, EC 2.7.4.9). Catalysed by dTMP kinase: tmk (M9H61_04155).
6. dTDP <=> dTTP. ATP + dTDP <=> ADP + dTTP (R02093, EC 2.7.4.6). Catalysed by nucleoside-diphosphate kinase: ndk.

[Guanine ribonucleotide biosynthesis, IMP => GDP,GTP (module M00050, complete in this genome)]
1. IMP => Xanthosine 5'-phosphate. IMP + NAD+ + H2O <=> Xanthosine 5'-phosphate + NADH + H+ (R01130, EC 1.1.1.205). Catalysed by IMP dehydrogenase: guaB (M9H61_00440).
2. Xanthosine 5'-phosphate => GMP. ATP + Xanthosine 5'-phosphate + Ammonia <=> AMP + Diphosphate + GMP (R01230, EC 6.3.5.2). Catalysed by GMP synthase (glutamine-hydrolysing): guaA (M9H61_00455), M9H61_17940. Alternatively: ATP + Xanthosine 5'-phosphate + L-Glutamine + H2O <=> AMP + Diphosphate + GMP + L-Glutamate (R01231, EC 6.3.5.2). Catalysed by GMP synthase (glutamine-hydrolysing): guaA, M9H61_17940.
3. GMP <=> GDP. ATP + GMP <=> ADP + GDP (R00332, EC 2.7.4.8). Catalysed by guanylate kinase: gmk (M9H61_06705).
4. GDP <=> GTP. ATP + GDP <=> ADP + GTP (R00330, EC 2.7.4.6). Catalysed by nucleoside-diphosphate kinase: ndk.

[Pyrimidine ribonucleotide biosynthesis, UMP => UDP/UTP,CDP/CTP (module M00052, complete in this genome)]
1. UMP <=> UDP. ATP + UMP <=> ADP + UDP (R00158, EC 2.7.4.22). Catalysed by uridylate kinase: pyrH (M9H61_04885).
2. UDP <=> UTP. ATP + UDP <=> ADP + UTP (R00156, EC 2.7.4.6). Catalysed by nucleoside-diphosphate kinase: ndk.
3. UTP => CTP. ATP + UTP + Ammonia <=> ADP + Orthophosphate + CTP (R00571, EC 6.3.4.2). Catalysed by CTP synthase: M9H61_04745. Alternatively: ATP + UTP + L-Glutamine + H2O <=> ADP + Orthophosphate + CTP + L-Glutamate (R00573, EC 6.3.4.2). Catalysed by CTP synthase: M9H61_04745.
4. CTP <=> CDP. ATP + CDP <=> ADP + CTP (R00570, EC 2.7.4.6). Catalysed by nucleoside-diphosphate kinase: ndk.

[Adenine ribonucleotide degradation, AMP => Urate (module M00958, complete in this genome)]
1. AMP => IMP. Reaction R00181. No gene is listed for this step.
2. IMP => Inosine. IMP + H2O <=> Inosine + Orthophosphate (R01126, EC 3.1.3.5). Catalysed by 5'/3'-nucleotidase: surE (M9H61_03835); 5'-nucleotidase / UDP-sugar diphosphatase: M9H61_03420.
3. From the substrate of step 1: AMP => Adenosine. AMP + H2O <=> Adenosine + Orthophosphate (R00183, EC 3.1.3.5). Catalysed by 5'/3'-nucleotidase: surE; 5'-nucleotidase / UDP-sugar diphosphatase: M9H61_03420.
4. Adenosine => Inosine. Adenosine + H2O <=> Inosine + Ammonia (R01560, EC 3.5.4.4). Catalysed by adenosine deaminase: M9H61_06085; purine-nucleoside/S-methyl-5'-thioadenosine phosphorylase / adenosine deaminase: pgeF (M9H61_17910).
5. Inosine <=> Hypoxanthine. Inosine + Orthophosphate <=> Hypoxanthine + alpha-D-Ribose 1-phosphate (R01863, EC 2.4.2.1). Catalysed by purine-nucleoside phosphorylase: M9H61_03450; purine-nucleoside/S-methyl-5'-thioadenosine phosphorylase / adenosine deaminase: pgeF.
6. Hypoxanthine => Xanthine. Hypoxanthine + NAD+ + H2O <=> Xanthine + NADH + H+ (R01768, EC 1.17.1.4). Catalysed by xanthine dehydrogenase small subunit: xdhA (M9H61_15905); xanthine dehydrogenase large subunit: xdhB (M9H61_15910).
7. Xanthine => Urate. Xanthine + NAD+ + H2O <=> Urate + NADH + H+ (R02103, EC 1.17.1.4). Catalysed by xanthine dehydrogenase small subunit: xdhA; xanthine dehydrogenase large subunit: xdhB.

[Adenine ribonucleotide biosynthesis, IMP => ADP,ATP (module M00049, complete in this genome)]
1. IMP => N6-(1,2-Dicarboxyethyl)-AMP. GTP + IMP + L-Aspartate <=> GDP + Orthophosphate + N6-(1,2-Dicarboxyethyl)-AMP (R01135, EC 6.3.4.4). Catalysed by adenylosuccinate synthase: M9H61_03030.
2. N6-(1,2-Dicarboxyethyl)-AMP => AMP. N6-(1,2-Dicarboxyethyl)-AMP <=> Fumarate + AMP (R01083, EC 4.3.2.2). Catalysed by adenylosuccinate lyase: purB (M9H61_19810).
3. AMP <=> ADP. ATP + AMP <=> 2 ADP (R00127, EC 2.7.4.3). Catalysed by adenylate kinase: M9H61_00890.
4. ADP <=> ATP. ATP + NDP <=> ADP + Nucleoside triphosphate (R00331, EC 2.7.4.6). Catalysed by nucleoside-diphosphate kinase: ndk.

[Guanine ribonucleotide degradation, GMP => Urate (module M00959, complete in this genome)]
1. GMP => Guanosine. GMP + H2O <=> Guanosine + Orthophosphate (R01227, EC 3.1.3.5). Catalysed by 5'/3'-nucleotidase: surE; 5'-nucleotidase / UDP-sugar diphosphatase: M9H61_03420.
2. Guanosine <=> Guanine. Guanosine + Orthophosphate <=> Guanine + alpha-D-Ribose 1-phosphate (R02147, EC 2.4.2.1). Catalysed by purine-nucleoside phosphorylase: M9H61_03450; purine-nucleoside/S-methyl-5'-thioadenosine phosphorylase / adenosine deaminase: pgeF.
3. Guanine => Xanthine. Guanine + H2O <=> Xanthine + Ammonia (R01676, EC 3.5.4.3). Catalysed by guanine deaminase: M9H61_15920.
4. Xanthine => Urate. Reaction R02103 (xdhA, xdhB), as in step 7 of module M00958.

[Further reactions]
- AMP => Adenine. AMP + H2O <=> Adenine + D-Ribose 5-phosphate (R00182, EC 3.2.2.4). Catalysed by AMP nucleosidase: M9H61_09830.
- Adenine <=> AMP. AMP + Diphosphate <=> Adenine + 5-Phospho-alpha-D-ribose 1-diphosphate (R00190, EC 2.4.2.7). Catalysed by adenine phosphoribosyltransferase: M9H61_02635.
- Adenine => Hypoxanthine. Adenine + H2O <=> Hypoxanthine + Ammonia (R01244, EC 3.5.4.2). Catalysed by adenine deaminase: ade (M9H61_13935).
- Hypoxanthine => IMP. IMP + Diphosphate <=> Hypoxanthine + 5-Phospho-alpha-D-ribose 1-diphosphate (R01132, EC 2.4.2.8). Catalysed by hypoxanthine phosphoribosyltransferase: hpt (M9H61_05595).
- dGTP => Deoxyguanosine. dGTP + H2O <=> Deoxyguanosine + Triphosphate (R01856, EC 3.1.5.1). Catalysed by dGTPase: M9H61_09470, M9H61_09970.
- dGMP => Deoxyguanosine. dGMP + H2O <=> Deoxyguanosine + Orthophosphate (R01968, EC 3.1.3.5). Catalysed by 5'/3'-nucleotidase: surE; 5'-nucleotidase / UDP-sugar diphosphatase: M9H61_03420.
- Deoxyguanosine <=> Guanine. Deoxyguanosine + Orthophosphate <=> Guanine + 2-Deoxy-D-ribose 1-phosphate (R01969, EC 2.4.2.1). Catalysed by purine-nucleoside phosphorylase: M9H61_03450.
- Guanine => GMP. GMP + Diphosphate <=> Guanine + 5-Phospho-alpha-D-ribose 1-diphosphate (R01229, EC 2.4.2.22, 2.4.2.8). Catalysed by hypoxanthine phosphoribosyltransferase: hpt; xanthine phosphoribosyltransferase: gpt (M9H61_12470).
- dGMP <=> dGDP. ATP + dGMP <=> ADP + dGDP (R02090, EC 2.7.4.8). Catalysed by guanylate kinase: gmk.
- Cytosine => Uracil. Cytosine + H2O <=> Uracil + Ammonia (R00974, EC 3.5.4.1). Catalysed by cytosine/creatinine deaminase: M9H61_10360, M9H61_11120.
- Uracil => UMP. UMP + Diphosphate <=> Uracil + 5-Phospho-alpha-D-ribose 1-diphosphate (R00966, EC 2.4.2.9). Catalysed by uracil phosphoribosyltransferase: upp (M9H61_05795).
- UMP => Uridine. UMP + H2O <=> Uridine + Orthophosphate (R00963, EC 3.1.3.5). Catalysed by 5'/3'-nucleotidase: surE; 5'-nucleotidase / UDP-sugar diphosphatase: M9H61_03420.
- CMP => Cytidine. CMP + H2O <=> Cytidine + Orthophosphate (R00511, EC 3.1.3.5). Catalysed by 5'/3'-nucleotidase: surE; 5'-nucleotidase / UDP-sugar diphosphatase: M9H61_03420.
- CMP <=> CDP. ATP + CMP <=> ADP + CDP (R00512, EC 2.7.4.25). Catalysed by CMP/dCMP kinase: cmk (M9H61_13285).
- Cytidine => Uridine. Cytidine + H2O <=> Uridine + Ammonia (R01878, EC 3.5.4.5). Catalysed by cytidine deaminase: M9H61_03445.
- dCMP => dUMP. dCMP + H2O <=> dUMP + Ammonia (R01663, EC 3.5.4.12). Catalysed by dCMP deaminase: M9H61_02335.
- dUMP => dUDP. ATP + dUMP <=> ADP + dUDP (R02098, EC 2.7.4.9). Catalysed by dTMP kinase: tmk.
- dUMP => Deoxyuridine. dUMP + H2O <=> Deoxyuridine + Orthophosphate (R02102, EC 3.1.3.5). Catalysed by 5'/3'-nucleotidase: surE; 5'-nucleotidase / UDP-sugar diphosphatase: M9H61_03420.
- Deoxyuridine => dUMP. ATP + Deoxyuridine <=> ADP + dUMP (R02099, EC 2.7.1.21). Catalysed by thymidine kinase: M9H61_03350.
- dCMP => Deoxycytidine. dCMP + H2O <=> Deoxycytidine + Orthophosphate (R01664, EC 3.1.3.5). Catalysed by 5'/3'-nucleotidase: surE; 5'-nucleotidase / UDP-sugar diphosphatase: M9H61_03420.
- dCMP <=> dCDP. ATP + dCMP <=> ADP + dCDP (R01665, EC 2.7.4.25). Catalysed by CMP/dCMP kinase: cmk.
- Deoxycytidine => Deoxyuridine. Deoxycytidine + H2O <=> Deoxyuridine + Ammonia (R02485, EC 3.5.4.5). Catalysed by cytidine deaminase: M9H61_03445.
- dCTP => dUTP. dCTP + H2O <=> dUTP + Ammonia (R02325, EC 3.5.4.13). Catalysed by dCTP deaminase: dcd (M9H61_19600).
- dTMP => Thymidine. dTMP + H2O <=> Thymidine + Orthophosphate (R01569, EC 3.1.3.5). Catalysed by 5'/3'-nucleotidase: surE; 5'-nucleotidase / UDP-sugar diphosphatase: M9H61_03420.
- Thymidine => dTMP. ATP + Thymidine <=> ADP + dTMP (R01567, EC 2.7.1.21). Catalysed by thymidine kinase: M9H61_03350.
- Thymidine <=> Thymine. Thymidine + Orthophosphate <=> Thymine + 2-Deoxy-D-ribose 1-phosphate (R01570, EC 2.4.2.4). Catalysed by thymidine phosphorylase: deoA (M9H61_03455).
- dTTP => dTMP. dTTP + H2O <=> dTMP + Diphosphate (R11323, EC 3.6.1.9, 3.6.1.-). Catalysed by nucleoside triphosphate diphosphatase: mazG (M9H61_04260); nucleoside triphosphate pyrophosphatase: M9H61_14180, M9H61_19640.
- Adenosine <=> Adenine. Adenosine + Orthophosphate <=> Adenine + alpha-D-Ribose 1-phosphate (R01561, EC 2.4.2.1). Catalysed by purine-nucleoside phosphorylase: M9H61_03450; purine-nucleoside/S-methyl-5'-thioadenosine phosphorylase / adenosine deaminase: pgeF.
- Xanthine => Xanthosine 5'-phosphate. Xanthosine 5'-phosphate + Diphosphate <=> Xanthine + 5-Phospho-alpha-D-ribose 1-diphosphate (R02142, EC 2.4.2.22, 2.4.2.8). Catalysed by hypoxanthine phosphoribosyltransferase: hpt; xanthine phosphoribosyltransferase: gpt.
- Xanthosine 5'-phosphate => Xanthosine. Xanthosine 5'-phosphate + H2O <=> Xanthosine + Orthophosphate (R02719, EC 3.1.3.5). Catalysed by 5'/3'-nucleotidase: surE; 5'-nucleotidase / UDP-sugar diphosphatase: M9H61_03420.
- Xanthosine <=> Xanthine. Xanthosine + Orthophosphate <=> Xanthine + alpha-D-Ribose 1-phosphate (R02297, EC 2.4.2.1). Catalysed by purine-nucleoside phosphorylase: M9H61_03450.
- ATP => AMP. ATP + H2O <=> AMP + Diphosphate (R00087, EC 3.6.1.9). Catalysed by nucleoside triphosphate diphosphatase: mazG.
- GTP => GMP. GTP + H2O <=> GMP + Diphosphate (R00426, EC 3.6.1.9). Catalysed by nucleoside triphosphate diphosphatase: mazG.
- UTP => UMP. UTP + H2O <=> UMP + Diphosphate (R00662, EC 3.6.1.9, 3.6.1.-). Catalysed by nucleoside triphosphate diphosphatase: mazG; nucleoside triphosphate pyrophosphatase: M9H61_14180, M9H61_19640.
- CTP => CMP. CTP + H2O <=> CMP + Diphosphate (R00515, EC 3.6.1.9, 3.6.1.-). Catalysed by nucleoside triphosphate diphosphatase: mazG; nucleoside triphosphate pyrophosphatase: M9H61_14180, M9H61_19640.
- XTP => Xanthosine 5'-phosphate. XTP + H2O <=> Xanthosine 5'-phosphate + Diphosphate (R02720, EC 3.6.1.66). Catalysed by XTP/dITP diphosphohydrolase: rdgB (M9H61_14475).
- dIDP <=> dITP. ATP + dIDP <=> ADP + dITP (R03530, EC 2.7.4.6). Catalysed by nucleoside-diphosphate kinase: ndk.
- dITP => 2'-Deoxyinosine 5'-phosphate. dITP + H2O <=> 2'-Deoxyinosine 5'-phosphate + Diphosphate (R03531, EC 3.6.1.66). Catalysed by XTP/dITP diphosphohydrolase: rdgB.
- 2'-Deoxyinosine 5'-phosphate => Deoxyinosine. 2'-Deoxyinosine 5'-phosphate + H2O <=> Deoxyinosine + Orthophosphate (R12958, EC 3.1.3.5). Catalysed by 5'/3'-nucleotidase: surE; 5'-nucleotidase / UDP-sugar diphosphatase: M9H61_03420.
- Deoxyinosine <=> Hypoxanthine. Deoxyinosine + Orthophosphate <=> Hypoxanthine + 2-Deoxy-D-ribose 1-phosphate (R02748, EC 2.4.2.1). Catalysed by purine-nucleoside phosphorylase: M9H61_03450.
- IDP <=> ITP. ATP + IDP <=> ADP + ITP (R00722, EC 2.7.4.6). Catalysed by nucleoside-diphosphate kinase: ndk.
- dAMP <=> dADP. ATP + dAMP <=> ADP + dADP (R01547, EC 2.7.4.3). Catalysed by adenylate kinase: M9H61_00890.
- dAMP => Deoxyadenosine. dAMP + H2O <=> Deoxyadenosine + Orthophosphate (R02088, EC 3.1.3.5). Catalysed by 5'/3'-nucleotidase: surE; 5'-nucleotidase / UDP-sugar diphosphatase: M9H61_03420.
- Deoxyadenosine => Deoxyinosine. Deoxyadenosine + H2O <=> Deoxyinosine + Ammonia (R02556, EC 3.5.4.4). Catalysed by adenosine deaminase: M9H61_06085.
- Deoxyadenosine <=> Adenine. Deoxyadenosine + Orthophosphate <=> Adenine + 2-Deoxy-D-ribose 1-phosphate (R02557, EC 2.4.2.1). Catalysed by purine-nucleoside phosphorylase: M9H61_03450.

[Modules complete in this genome]
- Adenine ribonucleotide biosynthesis, IMP => ADP,ATP (M00049)
- Guanine ribonucleotide biosynthesis, IMP => GDP,GTP (M00050)
- Pyrimidine ribonucleotide biosynthesis, UMP => UDP/UTP,CDP/CTP (M00052)
- Deoxyribonucleotide biosynthesis, ADP/GDP/CDP/UDP => dATP/dGTP/dCTP/dUTP (M00053)
- Pyrimidine deoxyribonucleotide biosynthesis, UDP => dTTP (M00938)
- Guanine ribonucleotide degradation, GMP => Urate (M00959)
- Adenine ribonucleotide degradation, AMP => Urate (M00958)
